One subsystem of Path2Models BMID000000141111, a genome-scale metabolic model of Zunongwangia profunda (strain DSM 18752 / CCTCC AB 206139 / SM-A87): 5 reactions and 7 genes.
The model assigns no subsystems; reactions are grouped by the KEGG pathway of their KEGG reaction, so a group may be only a fragment of its pathway. Arrows are two-way because the pipeline did not curate directions.

1. R03898, EC 4.2.1.35
   H2O + citraconate(2-) <-> D-erythro-3-methylmalate(2-)  (intracellular)
   Genes: leuD [ZPR_1692] or leuC [ZPR_1693]

2. (2R,3S)-3-methylmalate:NAD+ oxidoreductase, EC 1.1.1.85, 1.1.1.n5
   NADH(2-) + CO(2) + 2-oxobutanoate <-> D-erythro-3-methylmalate(2-) + NAD(+)  (intracellular)
   Genes: leuB [ZPR_1691]

3. (R)-2-Methylmalate hydro-lyase, EC 4.2.1.35
   H2O + citraconate(2-) <-> D-citramalate(2-)  (intracellular)
   Genes: leuD [ZPR_1692] or leuC [ZPR_1693]

4. pyruvate:pyruvate acetaldehydetransferase (decarboxylating), EC 2.2.1.6, 4.1.3.18
   H(+) + 2 pyruvate <-> CO(2) + 2-acetyllactate  (intracellular)
   Genes: ilvN [ZPR_2801] or ilvB [ZPR_2802]

5. Itaconate:CoA ligase (ADP-forming), EC 6.2.1.5
   CoA + itaconate(2-) + ATP <-> itaconyl-CoA(5-) + ADP + phosphate  (intracellular)
   Genes: sucC [ZPR_1645] or sucD [ZPR_2376]

Genes: leuD, leuC, leuB, ilvN, ilvB, sucC, sucD

Subsystem: C5-Branched dibasic acid metabolism